A KEGG organism pathway
Organism: Thermococcus sp. P6 (Prokaryotes > Archaea > Methanobacteriota > Thermococcus)
Derived from the reference map by orthology, which does not show that the pathway is active here.

Genes:
* tuf (A3L12_07865): elongation factor 1-alpha [K03231]
* A3L12_01135: Nonsense-mediated mRNA decay NMD3 like protein [K07562]

Name of this pathway: Nucleocytoplasmic transport - Thermococcus sp. P6
KEGG pathway thy03013
Class: Genetic Information Processing > Translation

The exchange of molecules between the nucleus and cytoplasm is mediated through nuclear pore complexes (NPCs) embedded in the nuclear envelope. The NPC is composed of highly conserved, distinct structural modules: the inner pore ring, the cytoplasmic and nuclear rings as well as the cytoplasmic filaments and the nuclear basket. Nuclear transport receptors (e.g. importins and exportins) mediate translocation of cargos through the NPC. Cargo proteins harbouring a nuclear export signal (NES) bind to exportins and Ran-GTP to form an export complex in the nucleoplasm. Nuclear export of bulk mRNA is provided by the non-karyopherin transport proteins TAP-p15 in a Ran-GTP-independent manner. Several EJC factors are known to function in mRNA export.
